Sphingolipid metabolism in Bacillus atrophaeus ATCC 9372 2
Subsystem of AGORA2 Bacillus atrophaeus ATCC 9372 2, a genome-scale metabolic model of Bacillus atrophaeus ATCC 9372 2, version 2.01. It holds 6 reactions and 5 genes.

1. N-Acetyl-D-galactosaminyl-(N-acetylneuraminyl)-D-galactosyl-D-glucosylceramide Hydrolase
   N-Acetyl-D-galactosaminyl-1,4-beta-N-acetylneuraminyl-2,3-alpha-D- galactosyl-1,4-beta-D-glucosylceramide + H2O <-> N-acetylneuraminate + GA2  (cytosol)
   Genes: BATR722_RS06790

2. (N-Acetylneuraminyl)-D-galactosyl-D-glucosylceramide hydrolase
   beta-D-Galactosyl-1,4-beta-D-glucosylceramide + N-acetylneuraminate <-> alpha-N-acetylneuraminosyl-(2->3)-beta-D-galactosyl-(1->4)-beta-D-glucosylceramide(1-) + H2O  (cytosol)
   Genes: BATR722_RS06790

3. beta-D-Galactosyl-1,4-beta-D-glucosylceramide galactohydrolase
   beta-D-Galactosyl-1,4-beta-D-glucosylceramide + H2O <-> D-Galactose + D-glucosyl-N-acylsphingosine  (cytosol)
   Genes: BATR722_RS10210 or WP_003328386.1

4. beta-D-Galactosyl-1,4-beta-D-glucosylceramide galactohydrolase
   beta-D-Galactosyl-1,4-beta-D-glucosylceramide + H2O <-> beta D-Galactose + D-glucosyl-N-acylsphingosine  (cytosol)
   Genes: WP_003328386.1 or BATR722_RS10210

5. Sphingomyelin Phosphodiesterase, EC 3.1.4.12
   H2O + sphingomyelin betaine -> choline phosphate(1-) + N-acylsphingosine + H+  (cytosol)
   Genes: WP_003328637.1 or BATR722_RS11195

6. Sialidase, Cytosol (Neu2)
   N-acetylneuraminosyl-D-galactosyl-N-acetyl-D-galactosaminyl-(N-acetylneuraminosyl)-D-galactosyl-D-glucosylceramide dianion + H2O -> N-acetylneuraminate + ganglioside GM1  (cytosol)
   Genes: BATR722_RS06790

Genes: BATR722_RS06790, BATR722_RS10210, WP_003328386.1, WP_003328637.1, BATR722_RS11195